1-acyl-sn-glycerol-3-phosphate acyltransferase epsilon (gene AGPAT5, UniProt Q9NUQ2, HMDBP03003, locus 8p23.1); also called 1-AGP acyltransferase 5, 1-AGPAT 5, 1-acylglycerol-3-phosphate O-acyltransferase 5, LPAAT-epsilon, Lysophosphatidic acid acyltransferase epsilon (part 50 of 90)

Organism: Homo sapiens

Pathways:
Cardiolipin Biosynthesis CL(i-12:0/i-21:0/a-21:0/i-12:0) (SMP54049); Cardiolipin Biosynthesis CL(i-12:0/i-21:0/a-21:0/i-13:0) (SMP54050); Cardiolipin Biosynthesis CL(i-12:0/i-21:0/a-21:0/i-14:0) (SMP54051); Cardiolipin Biosynthesis CL(i-12:0/i-21:0/a-21:0/i-15:0) (SMP54052); Cardiolipin Biosynthesis CL(i-12:0/i-21:0/a-21:0/i-16:0) (SMP54053); Cardiolipin Biosynthesis CL(i-12:0/i-21:0/a-21:0/i-17:0) (SMP54054); Cardiolipin Biosynthesis CL(i-12:0/i-21:0/a-21:0/i-18:0) (SMP54055); Cardiolipin Biosynthesis CL(i-12:0/i-21:0/a-21:0/i-19:0) (SMP54056); Cardiolipin Biosynthesis CL(i-12:0/i-21:0/a-21:0/i-20:0) (SMP54057); Cardiolipin Biosynthesis CL(i-12:0/i-21:0/a-21:0/i-21:0) (SMP54058); Cardiolipin Biosynthesis CL(i-12:0/i-21:0/a-21:0/i-22:0) (SMP54059); Cardiolipin Biosynthesis CL(i-12:0/i-21:0/a-21:0/i-24:0) (SMP54060); Cardiolipin Biosynthesis CL(i-12:0/i-21:0/a-25:0/18:2(9Z,11Z)) (SMP54061); Cardiolipin Biosynthesis CL(i-12:0/i-21:0/a-25:0/a-13:0) (SMP54062); Cardiolipin Biosynthesis CL(i-12:0/i-21:0/a-25:0/a-15:0) (SMP54063); Cardiolipin Biosynthesis CL(i-12:0/i-21:0/a-25:0/a-17:0) (SMP54064); Cardiolipin Biosynthesis CL(i-12:0/i-21:0/a-25:0/a-21:0) (SMP54065); Cardiolipin Biosynthesis CL(i-12:0/i-21:0/a-25:0/a-25:0) (SMP54066); Cardiolipin Biosynthesis CL(i-12:0/i-21:0/a-25:0/i-12:0) (SMP54067); Cardiolipin Biosynthesis CL(i-12:0/i-21:0/a-25:0/i-13:0) (SMP54068); Cardiolipin Biosynthesis CL(i-12:0/i-21:0/a-25:0/i-14:0) (SMP54069); Cardiolipin Biosynthesis CL(i-12:0/i-21:0/a-25:0/i-15:0) (SMP54070); Cardiolipin Biosynthesis CL(i-12:0/i-21:0/a-25:0/i-16:0) (SMP54071); Cardiolipin Biosynthesis CL(i-12:0/i-21:0/a-25:0/i-17:0) (SMP54072); Cardiolipin Biosynthesis CL(i-12:0/i-21:0/a-25:0/i-18:0) (SMP54073); Cardiolipin Biosynthesis CL(i-12:0/i-21:0/a-25:0/i-19:0) (SMP54074); Cardiolipin Biosynthesis CL(i-12:0/i-21:0/a-25:0/i-20:0) (SMP54075); Cardiolipin Biosynthesis CL(i-12:0/i-21:0/a-25:0/i-21:0) (SMP54076); Cardiolipin Biosynthesis CL(i-12:0/i-21:0/a-25:0/i-22:0) (SMP54077); Cardiolipin Biosynthesis CL(i-12:0/i-21:0/a-25:0/i-24:0) (SMP54078); Cardiolipin Biosynthesis CL(i-12:0/i-21:0/i-12:0/18:2(9Z,11Z)) (SMP54079); Cardiolipin Biosynthesis CL(i-12:0/i-21:0/i-12:0/a-13:0) (SMP54080); Cardiolipin Biosynthesis CL(i-12:0/i-21:0/i-12:0/a-15:0) (SMP54081); Cardiolipin Biosynthesis CL(i-12:0/i-21:0/i-12:0/a-17:0) (SMP54082); Cardiolipin Biosynthesis CL(i-12:0/i-21:0/i-12:0/a-21:0) (SMP54083); Cardiolipin Biosynthesis CL(i-12:0/i-21:0/i-12:0/a-25:0) (SMP54084); Cardiolipin Biosynthesis CL(i-12:0/i-21:0/i-12:0/i-12:0) (SMP54085); Cardiolipin Biosynthesis CL(i-12:0/i-21:0/i-12:0/i-13:0) (SMP54086); Cardiolipin Biosynthesis CL(i-12:0/i-21:0/i-12:0/i-14:0) (SMP54087); Cardiolipin Biosynthesis CL(i-12:0/i-21:0/i-12:0/i-15:0) (SMP54088); Cardiolipin Biosynthesis CL(i-12:0/i-21:0/i-12:0/i-16:0) (SMP54089); Cardiolipin Biosynthesis CL(i-12:0/i-21:0/i-12:0/i-17:0) (SMP54090); Cardiolipin Biosynthesis CL(i-12:0/i-21:0/i-12:0/i-18:0) (SMP54091); Cardiolipin Biosynthesis CL(i-12:0/i-21:0/i-12:0/i-19:0) (SMP54092); Cardiolipin Biosynthesis CL(i-12:0/i-21:0/i-12:0/i-20:0) (SMP54093); Cardiolipin Biosynthesis CL(i-12:0/i-21:0/i-12:0/i-21:0) (SMP54094); Cardiolipin Biosynthesis CL(i-12:0/i-21:0/i-12:0/i-22:0) (SMP54095); Cardiolipin Biosynthesis CL(i-12:0/i-21:0/i-12:0/i-24:0) (SMP54096); Cardiolipin Biosynthesis CL(i-12:0/i-21:0/i-13:0/18:2(9Z,11Z)) (SMP54097); Cardiolipin Biosynthesis CL(i-12:0/i-21:0/i-13:0/a-13:0) (SMP54098); Cardiolipin Biosynthesis CL(i-12:0/i-21:0/i-13:0/a-15:0) (SMP54099); Cardiolipin Biosynthesis CL(i-12:0/i-21:0/i-13:0/a-17:0) (SMP54100); Cardiolipin Biosynthesis CL(i-12:0/i-21:0/i-13:0/a-21:0) (SMP54101); Cardiolipin Biosynthesis CL(i-12:0/i-21:0/i-13:0/a-25:0) (SMP54102); Cardiolipin Biosynthesis CL(i-12:0/i-21:0/i-13:0/i-12:0) (SMP54103); Cardiolipin Biosynthesis CL(i-12:0/i-21:0/i-13:0/i-13:0) (SMP54104); Cardiolipin Biosynthesis CL(i-12:0/i-21:0/i-13:0/i-14:0) (SMP54105); Cardiolipin Biosynthesis CL(i-12:0/i-21:0/i-13:0/i-15:0) (SMP54106); Cardiolipin Biosynthesis CL(i-12:0/i-21:0/i-13:0/i-16:0) (SMP54107); Cardiolipin Biosynthesis CL(i-12:0/i-21:0/i-13:0/i-17:0) (SMP54108); Cardiolipin Biosynthesis CL(i-12:0/i-21:0/i-13:0/i-18:0) (SMP54109); Cardiolipin Biosynthesis CL(i-12:0/i-21:0/i-13:0/i-19:0) (SMP54110); Cardiolipin Biosynthesis CL(i-12:0/i-21:0/i-13:0/i-20:0) (SMP54111); Cardiolipin Biosynthesis CL(i-12:0/i-21:0/i-13:0/i-21:0) (SMP54112); Cardiolipin Biosynthesis CL(i-12:0/i-21:0/i-13:0/i-22:0) (SMP54113); Cardiolipin Biosynthesis CL(i-12:0/i-21:0/i-13:0/i-24:0) (SMP54114); Cardiolipin Biosynthesis CL(i-12:0/i-21:0/i-14:0/18:2(9Z,11Z)) (SMP54115); Cardiolipin Biosynthesis CL(i-12:0/i-21:0/i-14:0/a-13:0) (SMP54116); Cardiolipin Biosynthesis CL(i-12:0/i-21:0/i-14:0/a-15:0) (SMP54117); Cardiolipin Biosynthesis CL(i-12:0/i-21:0/i-14:0/a-17:0) (SMP54118); Cardiolipin Biosynthesis CL(i-12:0/i-21:0/i-14:0/a-21:0) (SMP54119); Cardiolipin Biosynthesis CL(i-12:0/i-21:0/i-14:0/a-25:0) (SMP54120); Cardiolipin Biosynthesis CL(i-12:0/i-21:0/i-14:0/i-12:0) (SMP54121); Cardiolipin Biosynthesis CL(i-12:0/i-21:0/i-14:0/i-13:0) (SMP54122); Cardiolipin Biosynthesis CL(i-12:0/i-21:0/i-14:0/i-14:0) (SMP54123); Cardiolipin Biosynthesis CL(i-12:0/i-21:0/i-14:0/i-15:0) (SMP54124); Cardiolipin Biosynthesis CL(i-12:0/i-21:0/i-14:0/i-16:0) (SMP54125); Cardiolipin Biosynthesis CL(i-12:0/i-21:0/i-14:0/i-17:0) (SMP54126); Cardiolipin Biosynthesis CL(i-12:0/i-21:0/i-14:0/i-18:0) (SMP54127); Cardiolipin Biosynthesis CL(i-12:0/i-21:0/i-14:0/i-19:0) (SMP54128); Cardiolipin Biosynthesis CL(i-12:0/i-21:0/i-14:0/i-20:0) (SMP54129); Cardiolipin Biosynthesis CL(i-12:0/i-21:0/i-14:0/i-21:0) (SMP54130); Cardiolipin Biosynthesis CL(i-12:0/i-21:0/i-14:0/i-22:0) (SMP54131); Cardiolipin Biosynthesis CL(i-12:0/i-21:0/i-14:0/i-24:0) (SMP54132); Cardiolipin Biosynthesis CL(i-12:0/i-21:0/i-15:0/18:2(9Z,11Z)) (SMP54133); Cardiolipin Biosynthesis CL(i-12:0/i-21:0/i-15:0/a-13:0) (SMP54134); Cardiolipin Biosynthesis CL(i-12:0/i-21:0/i-15:0/a-15:0) (SMP54135); Cardiolipin Biosynthesis CL(i-12:0/i-21:0/i-15:0/a-17:0) (SMP54136); Cardiolipin Biosynthesis CL(i-12:0/i-21:0/i-15:0/a-21:0) (SMP54137); Cardiolipin Biosynthesis CL(i-12:0/i-21:0/i-15:0/a-25:0) (SMP54138); Cardiolipin Biosynthesis CL(i-12:0/i-21:0/i-15:0/i-12:0) (SMP54139); Cardiolipin Biosynthesis CL(i-12:0/i-21:0/i-15:0/i-13:0) (SMP54140); Cardiolipin Biosynthesis CL(i-12:0/i-21:0/i-15:0/i-14:0) (SMP54141); Cardiolipin Biosynthesis CL(i-12:0/i-21:0/i-15:0/i-15:0) (SMP54142); Cardiolipin Biosynthesis CL(i-12:0/i-21:0/i-15:0/i-16:0) (SMP54143); Cardiolipin Biosynthesis CL(i-12:0/i-21:0/i-15:0/i-17:0) (SMP54144); Cardiolipin Biosynthesis CL(i-12:0/i-21:0/i-15:0/i-18:0) (SMP54145); Cardiolipin Biosynthesis CL(i-12:0/i-21:0/i-15:0/i-19:0) (SMP54146); Cardiolipin Biosynthesis CL(i-12:0/i-21:0/i-15:0/i-20:0) (SMP54147); Cardiolipin Biosynthesis CL(i-12:0/i-21:0/i-15:0/i-21:0) (SMP54148); Cardiolipin Biosynthesis CL(i-12:0/i-21:0/i-15:0/i-22:0) (SMP54149); Cardiolipin Biosynthesis CL(i-12:0/i-21:0/i-15:0/i-24:0) (SMP54150); Cardiolipin Biosynthesis CL(i-12:0/i-21:0/i-16:0/18:2(9Z,11Z)) (SMP54151); Cardiolipin Biosynthesis CL(i-12:0/i-21:0/i-16:0/a-13:0) (SMP54152); Cardiolipin Biosynthesis CL(i-12:0/i-21:0/i-16:0/a-15:0) (SMP54153); Cardiolipin Biosynthesis CL(i-12:0/i-21:0/i-16:0/a-17:0) (SMP54154); Cardiolipin Biosynthesis CL(i-12:0/i-21:0/i-16:0/a-21:0) (SMP54155); Cardiolipin Biosynthesis CL(i-12:0/i-21:0/i-16:0/a-25:0) (SMP54156); Cardiolipin Biosynthesis CL(i-12:0/i-21:0/i-16:0/i-12:0) (SMP54157); Cardiolipin Biosynthesis CL(i-12:0/i-21:0/i-16:0/i-13:0) (SMP54158); Cardiolipin Biosynthesis CL(i-12:0/i-21:0/i-16:0/i-14:0) (SMP54159); Cardiolipin Biosynthesis CL(i-12:0/i-21:0/i-16:0/i-15:0) (SMP54160); Cardiolipin Biosynthesis CL(i-12:0/i-21:0/i-16:0/i-16:0) (SMP54161); Cardiolipin Biosynthesis CL(i-12:0/i-21:0/i-16:0/i-17:0) (SMP54162); Cardiolipin Biosynthesis CL(i-12:0/i-21:0/i-16:0/i-18:0) (SMP54163); Cardiolipin Biosynthesis CL(i-12:0/i-21:0/i-16:0/i-19:0) (SMP54164); Cardiolipin Biosynthesis CL(i-12:0/i-21:0/i-16:0/i-20:0) (SMP54165); Cardiolipin Biosynthesis CL(i-12:0/i-21:0/i-16:0/i-21:0) (SMP54166); Cardiolipin Biosynthesis CL(i-12:0/i-21:0/i-16:0/i-22:0) (SMP54167); Cardiolipin Biosynthesis CL(i-12:0/i-21:0/i-16:0/i-24:0) (SMP54168); Cardiolipin Biosynthesis CL(i-12:0/i-21:0/i-17:0/18:2(9Z,11Z)) (SMP54169); Cardiolipin Biosynthesis CL(i-12:0/i-21:0/i-17:0/a-13:0) (SMP54170); Cardiolipin Biosynthesis CL(i-12:0/i-21:0/i-17:0/a-15:0) (SMP54171); Cardiolipin Biosynthesis CL(i-12:0/i-21:0/i-17:0/a-17:0) (SMP54172); Cardiolipin Biosynthesis CL(i-12:0/i-21:0/i-17:0/a-21:0) (SMP54173); Cardiolipin Biosynthesis CL(i-12:0/i-21:0/i-17:0/a-25:0) (SMP54174); Cardiolipin Biosynthesis CL(i-12:0/i-21:0/i-17:0/i-12:0) (SMP54175); Cardiolipin Biosynthesis CL(i-12:0/i-21:0/i-17:0/i-13:0) (SMP54176); Cardiolipin Biosynthesis CL(i-12:0/i-21:0/i-17:0/i-14:0) (SMP54177); Cardiolipin Biosynthesis CL(i-12:0/i-21:0/i-17:0/i-15:0) (SMP54178); Cardiolipin Biosynthesis CL(i-12:0/i-21:0/i-17:0/i-16:0) (SMP54179); Cardiolipin Biosynthesis CL(i-12:0/i-21:0/i-17:0/i-17:0) (SMP54180); Cardiolipin Biosynthesis CL(i-12:0/i-21:0/i-17:0/i-18:0) (SMP54181); Cardiolipin Biosynthesis CL(i-12:0/i-21:0/i-17:0/i-19:0) (SMP54182); Cardiolipin Biosynthesis CL(i-12:0/i-21:0/i-17:0/i-20:0) (SMP54183); Cardiolipin Biosynthesis CL(i-12:0/i-21:0/i-17:0/i-21:0) (SMP54184); Cardiolipin Biosynthesis CL(i-12:0/i-21:0/i-17:0/i-22:0) (SMP54185); Cardiolipin Biosynthesis CL(i-12:0/i-21:0/i-17:0/i-24:0) (SMP54186); Cardiolipin Biosynthesis CL(i-12:0/i-21:0/i-18:0/18:2(9Z,11Z)) (SMP54187); Cardiolipin Biosynthesis CL(i-12:0/i-21:0/i-18:0/a-13:0) (SMP54188); Cardiolipin Biosynthesis CL(i-12:0/i-21:0/i-18:0/a-15:0) (SMP54189); Cardiolipin Biosynthesis CL(i-12:0/i-21:0/i-18:0/a-17:0) (SMP54190); Cardiolipin Biosynthesis CL(i-12:0/i-21:0/i-18:0/a-21:0) (SMP54191); Cardiolipin Biosynthesis CL(i-12:0/i-21:0/i-18:0/a-25:0) (SMP54192); Cardiolipin Biosynthesis CL(i-12:0/i-21:0/i-18:0/i-12:0) (SMP54193); Cardiolipin Biosynthesis CL(i-12:0/i-21:0/i-18:0/i-13:0) (SMP54194); Cardiolipin Biosynthesis CL(i-12:0/i-21:0/i-18:0/i-14:0) (SMP54195); Cardiolipin Biosynthesis CL(i-12:0/i-21:0/i-18:0/i-15:0) (SMP54196); Cardiolipin Biosynthesis CL(i-12:0/i-21:0/i-18:0/i-16:0) (SMP54197); Cardiolipin Biosynthesis CL(i-12:0/i-21:0/i-18:0/i-17:0) (SMP54198); Cardiolipin Biosynthesis CL(i-12:0/i-21:0/i-18:0/i-18:0) (SMP54199); Cardiolipin Biosynthesis CL(i-12:0/i-21:0/i-18:0/i-19:0) (SMP54200); Cardiolipin Biosynthesis CL(i-12:0/i-21:0/i-18:0/i-20:0) (SMP54201); Cardiolipin Biosynthesis CL(i-12:0/i-21:0/i-18:0/i-21:0) (SMP54202); Cardiolipin Biosynthesis CL(i-12:0/i-21:0/i-18:0/i-22:0) (SMP54203); Cardiolipin Biosynthesis CL(i-12:0/i-21:0/i-18:0/i-24:0) (SMP54204); Cardiolipin Biosynthesis CL(i-12:0/i-21:0/i-19:0/18:2(9Z,11Z)) (SMP54205); Cardiolipin Biosynthesis CL(i-12:0/i-21:0/i-19:0/a-13:0) (SMP54206); Cardiolipin Biosynthesis CL(i-12:0/i-21:0/i-19:0/a-15:0) (SMP54207); Cardiolipin Biosynthesis CL(i-12:0/i-21:0/i-19:0/a-17:0) (SMP54208); Cardiolipin Biosynthesis CL(i-12:0/i-21:0/i-19:0/a-21:0) (SMP54209); Cardiolipin Biosynthesis CL(i-12:0/i-21:0/i-19:0/a-25:0) (SMP54210); Cardiolipin Biosynthesis CL(i-12:0/i-21:0/i-19:0/i-12:0) (SMP54211); Cardiolipin Biosynthesis CL(i-12:0/i-21:0/i-19:0/i-13:0) (SMP54212); Cardiolipin Biosynthesis CL(i-12:0/i-21:0/i-19:0/i-14:0) (SMP54213); Cardiolipin Biosynthesis CL(i-12:0/i-21:0/i-19:0/i-15:0) (SMP54214); Cardiolipin Biosynthesis CL(i-12:0/i-21:0/i-19:0/i-16:0) (SMP54215); Cardiolipin Biosynthesis CL(i-12:0/i-21:0/i-19:0/i-17:0) (SMP54216); Cardiolipin Biosynthesis CL(i-12:0/i-21:0/i-19:0/i-18:0) (SMP54217); Cardiolipin Biosynthesis CL(i-12:0/i-21:0/i-19:0/i-19:0) (SMP54218); Cardiolipin Biosynthesis CL(i-12:0/i-21:0/i-19:0/i-20:0) (SMP54219); Cardiolipin Biosynthesis CL(i-12:0/i-21:0/i-19:0/i-21:0) (SMP54220); Cardiolipin Biosynthesis CL(i-12:0/i-21:0/i-19:0/i-22:0) (SMP54221); Cardiolipin Biosynthesis CL(i-12:0/i-21:0/i-19:0/i-24:0) (SMP54222); Cardiolipin Biosynthesis CL(i-12:0/i-21:0/i-20:0/18:2(9Z,11Z)) (SMP54223); Cardiolipin Biosynthesis CL(i-12:0/i-21:0/i-20:0/a-13:0) (SMP54224); Cardiolipin Biosynthesis CL(i-12:0/i-21:0/i-20:0/a-17:0) (SMP54225); Cardiolipin Biosynthesis CL(i-12:0/i-21:0/i-20:0/a-21:0) (SMP54226); Cardiolipin Biosynthesis CL(i-12:0/i-21:0/i-20:0/a-25:0) (SMP54227); Cardiolipin Biosynthesis CL(i-12:0/i-21:0/i-20:0/i-12:0) (SMP54228); Cardiolipin Biosynthesis CL(i-12:0/i-21:0/i-20:0/i-13:0) (SMP54229); Cardiolipin Biosynthesis CL(i-12:0/i-21:0/i-20:0/i-14:0) (SMP54230); Cardiolipin Biosynthesis CL(i-12:0/i-21:0/i-20:0/i-15:0) (SMP54231); Cardiolipin Biosynthesis CL(i-12:0/i-21:0/i-20:0/i-16:0) (SMP54232); Cardiolipin Biosynthesis CL(i-12:0/i-21:0/i-20:0/i-17:0) (SMP54233); Cardiolipin Biosynthesis CL(i-12:0/i-21:0/i-20:0/i-18:0) (SMP54234); Cardiolipin Biosynthesis CL(i-12:0/i-21:0/i-20:0/i-19:0) (SMP54235); Cardiolipin Biosynthesis CL(i-12:0/i-21:0/i-20:0/i-20:0) (SMP54236); Cardiolipin Biosynthesis CL(i-12:0/i-21:0/i-20:0/i-21:0) (SMP54237); Cardiolipin Biosynthesis CL(i-12:0/i-21:0/i-20:0/i-22:0) (SMP54238); Cardiolipin Biosynthesis CL(i-12:0/i-21:0/i-20:0/i-24:0) (SMP54239); Cardiolipin Biosynthesis CL(i-12:0/i-21:0/i-21:0/18:2(9Z,11Z)) (SMP54240); Cardiolipin Biosynthesis CL(i-12:0/i-21:0/i-21:0/a-13:0) (SMP54241); Cardiolipin Biosynthesis CL(i-12:0/i-21:0/i-21:0/a-15:0) (SMP54242); Cardiolipin Biosynthesis CL(i-12:0/i-21:0/i-21:0/a-17:0) (SMP54243); Cardiolipin Biosynthesis CL(i-12:0/i-21:0/i-21:0/a-21:0) (SMP54244); Cardiolipin Biosynthesis CL(i-12:0/i-21:0/i-21:0/a-25:0) (SMP54245); Cardiolipin Biosynthesis CL(i-12:0/i-21:0/i-21:0/i-12:0) (SMP54246); Cardiolipin Biosynthesis CL(i-12:0/i-21:0/i-21:0/i-13:0) (SMP54247); Cardiolipin Biosynthesis CL(i-12:0/i-21:0/i-21:0/i-14:0) (SMP54248); Cardiolipin Biosynthesis CL(i-12:0/i-21:0/i-21:0/i-15:0) (SMP54249); Cardiolipin Biosynthesis CL(i-12:0/i-21:0/i-21:0/i-16:0) (SMP54250); Cardiolipin Biosynthesis CL(i-12:0/i-21:0/i-21:0/i-17:0) (SMP54251); Cardiolipin Biosynthesis CL(i-12:0/i-21:0/i-21:0/i-18:0) (SMP54252); Cardiolipin Biosynthesis CL(i-12:0/i-21:0/i-21:0/i-19:0) (SMP54253); Cardiolipin Biosynthesis CL(i-12:0/i-21:0/i-21:0/i-20:0) (SMP54254); Cardiolipin Biosynthesis CL(i-12:0/i-21:0/i-21:0/i-21:0) (SMP54255); Cardiolipin Biosynthesis CL(i-12:0/i-21:0/i-21:0/i-22:0) (SMP54256); Cardiolipin Biosynthesis CL(i-12:0/i-21:0/i-21:0/i-24:0) (SMP54257); Cardiolipin Biosynthesis CL(i-12:0/i-21:0/i-22:0/18:2(9Z,11Z)) (SMP54258); Cardiolipin Biosynthesis CL(i-12:0/i-21:0/i-22:0/a-13:0) (SMP54259); Cardiolipin Biosynthesis CL(i-12:0/i-21:0/i-22:0/a-15:0) (SMP54260); Cardiolipin Biosynthesis CL(i-12:0/i-21:0/i-22:0/a-17:0) (SMP54261); Cardiolipin Biosynthesis CL(i-12:0/i-21:0/i-22:0/a-21:0) (SMP54262); Cardiolipin Biosynthesis CL(i-12:0/i-21:0/i-22:0/a-25:0) (SMP54263); Cardiolipin Biosynthesis CL(i-12:0/i-21:0/i-22:0/i-12:0) (SMP54264); Cardiolipin Biosynthesis CL(i-12:0/i-21:0/i-22:0/i-13:0) (SMP54265); Cardiolipin Biosynthesis CL(i-12:0/i-21:0/i-22:0/i-14:0) (SMP54266); Cardiolipin Biosynthesis CL(i-12:0/i-21:0/i-22:0/i-15:0) (SMP54267); Cardiolipin Biosynthesis CL(i-12:0/i-21:0/i-22:0/i-16:0) (SMP54268); Cardiolipin Biosynthesis CL(i-12:0/i-21:0/i-22:0/i-17:0) (SMP54269); Cardiolipin Biosynthesis CL(i-12:0/i-21:0/i-22:0/i-18:0) (SMP54270); Cardiolipin Biosynthesis CL(i-12:0/i-21:0/i-22:0/i-19:0) (SMP54271); Cardiolipin Biosynthesis CL(i-12:0/i-21:0/i-22:0/i-20:0) (SMP54272); Cardiolipin Biosynthesis CL(i-12:0/i-21:0/i-22:0/i-21:0) (SMP54273); Cardiolipin Biosynthesis CL(i-12:0/i-21:0/i-22:0/i-22:0) (SMP54274); Cardiolipin Biosynthesis CL(i-12:0/i-21:0/i-22:0/i-24:0) (SMP54275); Cardiolipin Biosynthesis CL(i-12:0/i-21:0/i-24:0/18:2(9Z,11Z)) (SMP54276); Cardiolipin Biosynthesis CL(i-12:0/i-21:0/i-24:0/a-13:0) (SMP54277); Cardiolipin Biosynthesis CL(i-12:0/i-21:0/i-24:0/a-15:0) (SMP54278); Cardiolipin Biosynthesis CL(i-12:0/i-21:0/i-24:0/a-17:0) (SMP54279); Cardiolipin Biosynthesis CL(i-12:0/i-21:0/i-24:0/a-21:0) (SMP54280); Cardiolipin Biosynthesis CL(i-12:0/i-21:0/i-24:0/a-25:0) (SMP54281); Cardiolipin Biosynthesis CL(i-12:0/i-21:0/i-24:0/i-12:0) (SMP54282); Cardiolipin Biosynthesis CL(i-12:0/i-21:0/i-24:0/i-13:0) (SMP54283); Cardiolipin Biosynthesis CL(i-12:0/i-21:0/i-24:0/i-14:0) (SMP54284); Cardiolipin Biosynthesis CL(i-12:0/i-21:0/i-24:0/i-15:0) (SMP54285); Cardiolipin Biosynthesis CL(i-12:0/i-21:0/i-24:0/i-16:0) (SMP54286); Cardiolipin Biosynthesis CL(i-12:0/i-21:0/i-24:0/i-17:0) (SMP54287); Cardiolipin Biosynthesis CL(i-12:0/i-21:0/i-24:0/i-18:0) (SMP54288); Cardiolipin Biosynthesis CL(i-12:0/i-21:0/i-24:0/i-19:0) (SMP54289); Cardiolipin Biosynthesis CL(i-12:0/i-21:0/i-24:0/i-20:0) (SMP54290); Cardiolipin Biosynthesis CL(i-12:0/i-21:0/i-24:0/i-21:0) (SMP54291); Cardiolipin Biosynthesis CL(i-12:0/i-21:0/i-24:0/i-22:0) (SMP54292); Cardiolipin Biosynthesis CL(i-12:0/i-21:0/i-24:0/i-24:0) (SMP54293); Cardiolipin Biosynthesis CL(i-12:0/i-22:0/18:2(9Z,11Z)/18:2(9Z,11Z)) (SMP54294); Cardiolipin Biosynthesis CL(i-12:0/i-22:0/18:2(9Z,11Z)/a-13:0) (SMP54295); Cardiolipin Biosynthesis CL(i-12:0/i-22:0/18:2(9Z,11Z)/a-15:0) (SMP54296); Cardiolipin Biosynthesis CL(i-12:0/i-22:0/18:2(9Z,11Z)/a-17:0) (SMP54297); Cardiolipin Biosynthesis CL(i-12:0/i-22:0/18:2(9Z,11Z)/a-21:0) (SMP54298); Cardiolipin Biosynthesis CL(i-12:0/i-22:0/18:2(9Z,11Z)/a-25:0) (SMP54299); Cardiolipin Biosynthesis CL(i-12:0/i-22:0/18:2(9Z,11Z)/i-12:0) (SMP54300); Cardiolipin Biosynthesis CL(i-12:0/i-22:0/18:2(9Z,11Z)/i-13:0) (SMP54301); Cardiolipin Biosynthesis CL(i-12:0/i-22:0/18:2(9Z,11Z)/i-14:0) (SMP54302); Cardiolipin Biosynthesis CL(i-12:0/i-22:0/18:2(9Z,11Z)/i-15:0) (SMP54303); Cardiolipin Biosynthesis CL(i-12:0/i-22:0/18:2(9Z,11Z)/i-16:0) (SMP54304); Cardiolipin Biosynthesis CL(i-12:0/i-22:0/18:2(9Z,11Z)/i-17:0) (SMP54305); Cardiolipin Biosynthesis CL(i-12:0/i-22:0/18:2(9Z,11Z)/i-18:0) (SMP54306); Cardiolipin Biosynthesis CL(i-12:0/i-22:0/18:2(9Z,11Z)/i-19:0) (SMP54307); Cardiolipin Biosynthesis CL(i-12:0/i-22:0/18:2(9Z,11Z)/i-20:0) (SMP54308); Cardiolipin Biosynthesis CL(i-12:0/i-22:0/18:2(9Z,11Z)/i-21:0) (SMP54309); Cardiolipin Biosynthesis CL(i-12:0/i-22:0/18:2(9Z,11Z)/i-22:0) (SMP54310); Cardiolipin Biosynthesis CL(i-12:0/i-22:0/18:2(9Z,11Z)/i-24:0) (SMP54311); Cardiolipin Biosynthesis CL(i-12:0/i-22:0/a-13:0/18:2(9Z,11Z)) (SMP54312); Cardiolipin Biosynthesis CL(i-12:0/i-22:0/a-13:0/a-13:0) (SMP54313); Cardiolipin Biosynthesis CL(i-12:0/i-22:0/a-13:0/a-15:0) (SMP54314); Cardiolipin Biosynthesis CL(i-12:0/i-22:0/a-13:0/a-17:0) (SMP54315); Cardiolipin Biosynthesis CL(i-12:0/i-22:0/a-13:0/a-21:0) (SMP54316); Cardiolipin Biosynthesis CL(i-12:0/i-22:0/a-13:0/a-25:0) (SMP54317); Cardiolipin Biosynthesis CL(i-12:0/i-22:0/a-13:0/i-12:0) (SMP54318); Cardiolipin Biosynthesis CL(i-12:0/i-22:0/a-13:0/i-13:0) (SMP54319); Cardiolipin Biosynthesis CL(i-12:0/i-22:0/a-13:0/i-14:0) (SMP54320); Cardiolipin Biosynthesis CL(i-12:0/i-22:0/a-13:0/i-15:0) (SMP54321); Cardiolipin Biosynthesis CL(i-12:0/i-22:0/a-13:0/i-16:0) (SMP54322); Cardiolipin Biosynthesis CL(i-12:0/i-22:0/a-13:0/i-17:0) (SMP54323); Cardiolipin Biosynthesis CL(i-12:0/i-22:0/a-13:0/i-18:0) (SMP54324); Cardiolipin Biosynthesis CL(i-12:0/i-22:0/a-13:0/i-19:0) (SMP54325); Cardiolipin Biosynthesis CL(i-12:0/i-22:0/a-13:0/i-20:0) (SMP54326); Cardiolipin Biosynthesis CL(i-12:0/i-22:0/a-13:0/i-21:0) (SMP54327); Cardiolipin Biosynthesis CL(i-12:0/i-22:0/a-13:0/i-22:0) (SMP54328); Cardiolipin Biosynthesis CL(i-12:0/i-22:0/a-13:0/i-24:0) (SMP54329); Cardiolipin Biosynthesis CL(i-12:0/i-22:0/a-15:0/18:2(9Z,11Z)) (SMP54330); Cardiolipin Biosynthesis CL(i-12:0/i-22:0/a-15:0/a-13:0) (SMP54331); Cardiolipin Biosynthesis CL(i-12:0/i-22:0/a-15:0/a-15:0) (SMP54332); Cardiolipin Biosynthesis CL(i-12:0/i-22:0/a-15:0/a-17:0) (SMP54333); Cardiolipin Biosynthesis CL(i-12:0/i-22:0/a-15:0/a-21:0) (SMP54334); Cardiolipin Biosynthesis CL(i-12:0/i-22:0/a-15:0/a-25:0) (SMP54335); Cardiolipin Biosynthesis CL(i-12:0/i-22:0/a-15:0/i-12:0) (SMP54336); Cardiolipin Biosynthesis CL(i-12:0/i-22:0/a-15:0/i-13:0) (SMP54337); Cardiolipin Biosynthesis CL(i-12:0/i-22:0/a-15:0/i-14:0) (SMP54338); Cardiolipin Biosynthesis CL(i-12:0/i-22:0/a-15:0/i-15:0) (SMP54339); Cardiolipin Biosynthesis CL(i-12:0/i-22:0/a-15:0/i-16:0) (SMP54340); Cardiolipin Biosynthesis CL(i-12:0/i-22:0/a-15:0/i-17:0) (SMP54341); Cardiolipin Biosynthesis CL(i-12:0/i-22:0/a-15:0/i-18:0) (SMP54342); Cardiolipin Biosynthesis CL(i-12:0/i-22:0/a-15:0/i-19:0) (SMP54343); Cardiolipin Biosynthesis CL(i-12:0/i-22:0/a-15:0/i-20:0) (SMP54344); Cardiolipin Biosynthesis CL(i-12:0/i-22:0/a-15:0/i-21:0) (SMP54345); Cardiolipin Biosynthesis CL(i-12:0/i-22:0/a-15:0/i-22:0) (SMP54346); Cardiolipin Biosynthesis CL(i-12:0/i-22:0/a-15:0/i-24:0) (SMP54347); Cardiolipin Biosynthesis CL(i-12:0/i-22:0/a-17:0/18:2(9Z,11Z)) (SMP54348); Cardiolipin Biosynthesis CL(i-12:0/i-22:0/a-17:0/a-13:0) (SMP54349); Cardiolipin Biosynthesis CL(i-12:0/i-22:0/a-17:0/a-15:0) (SMP54350); Cardiolipin Biosynthesis CL(i-12:0/i-22:0/a-17:0/a-17:0) (SMP54351); Cardiolipin Biosynthesis CL(i-12:0/i-22:0/a-17:0/a-21:0) (SMP54352); Cardiolipin Biosynthesis CL(i-12:0/i-22:0/a-17:0/a-25:0) (SMP54353); Cardiolipin Biosynthesis CL(i-12:0/i-22:0/a-17:0/i-12:0) (SMP54354); Cardiolipin Biosynthesis CL(i-12:0/i-22:0/a-17:0/i-13:0) (SMP54355); Cardiolipin Biosynthesis CL(i-12:0/i-22:0/a-17:0/i-14:0) (SMP54356); Cardiolipin Biosynthesis CL(i-12:0/i-22:0/a-17:0/i-15:0) (SMP54357); Cardiolipin Biosynthesis CL(i-12:0/i-22:0/a-17:0/i-16:0) (SMP54358); Cardiolipin Biosynthesis CL(i-12:0/i-22:0/a-17:0/i-17:0) (SMP54359); Cardiolipin Biosynthesis CL(i-12:0/i-22:0/a-17:0/i-18:0) (SMP54360); Cardiolipin Biosynthesis CL(i-12:0/i-22:0/a-17:0/i-19:0) (SMP54361); Cardiolipin Biosynthesis CL(i-12:0/i-22:0/a-17:0/i-20:0) (SMP54362); Cardiolipin Biosynthesis CL(i-12:0/i-22:0/a-17:0/i-21:0) (SMP54363); Cardiolipin Biosynthesis CL(i-12:0/i-22:0/a-17:0/i-22:0) (SMP54364); Cardiolipin Biosynthesis CL(i-12:0/i-22:0/a-17:0/i-24:0) (SMP54365); Cardiolipin Biosynthesis CL(i-12:0/i-22:0/a-21:0/18:2(9Z,11Z)) (SMP54366); Cardiolipin Biosynthesis CL(i-12:0/i-22:0/a-21:0/a-13:0) (SMP54367); Cardiolipin Biosynthesis CL(i-12:0/i-22:0/a-21:0/a-15:0) (SMP54368)